One subsystem of A. oryzae genome-scale model (opencobra/cobratoolbox), a genome-scale metabolic model of an organism or community that the file does not name: 45 reactions and 25 genes.

reaction | equation | compartment | EC | gene rule | PMID
Fatty acid synthase | acetyl-CoA_C23H38N7O17P3S + 9 malonyl-CoA_C24H38N7O19P3S + oxygen → norsolorinic acid | cytosol | - | AO090026000012 | -
Norsolorinic acid reductase | NADPH_C21H30N7O17P3 + norsolorinic acid → averantin + NADP(+)_C21H28N7O17P3 | cytosol | 1.1.1.- | AO090026000011 | -
cytochrome P450 monooxygenase | averantin + NADPH_C21H30N7O17P3 + oxygen → H2O_H2O + 5-hydroxyaverantin + NADP(+)_C21H28N7O17P3 | cytosol | 1.14.-.- | AO090026000021 | -
Sterigmatocystin biosynthesis lipase/esterase STCI | H2O_H2O + versiconal hemiacetal acetate → S-adenosyl-L-methionine_C15H22N6O5S + versiconal | cytosol | - | AO090026000017 | -
Short-chain alcohol dehydrogenases | 5-hydroxyaverantin + NAD(+)_C21H27N7O14P2 + S-adenosyl-L-methionine_C15H22N6O5S → averufin + NADH_C21H29N7O14P2 | cytosol | - | AO090026000016 | -
Sterigmatocystin biosynthesis protein stcO | averufin + oxygen → H2O_H2O + versiconal hemiacetal acetate | cytosol | - | AO090026000024 | -
Demethylsterigmatocystin 6-O-methyltransferase | 6-demethylsterigmatocystin_C17H10O6 + S-adenosyl-L-methionine_C15H22N6O5S → S-adenosyl-L-homocysteine_C14H20N6O5S + sterigmatocystin_C18H12O6 | cytosol | 2.1.1.109 | AO090001000024 | -
Demethylsterigmatocystin 6-O-methyltransferase | S-adenosyl-L-methionine_C15H22N6O5S + sterigmatocystin_C18H12O6 → 7-O-methylsterigmatocystin_C19H14O6 + S-adenosyl-L-homocysteine_C14H20N6O5S | cytosol | 2.1.1.110 | AO090026000026 | -
O-Methylsterigmatocystin oxidoreductase | NADPH_C21H30N7O17P3 + oxygen + 7-O-methylsterigmatocystin_C19H14O6 → aflatoxin B1_C17H12O6 + H2O_H2O + NADP(+)_C21H28N7O17P3 | cytosol | 1.14.1.- | AO090026000027 | -
O-Methylsterigmatocystin oxidoreductase | NADPH_C21H30N7O17P3 + oxygen + 7-O-methylsterigmatocystin_C19H14O6 → aflatoxin B1_C17H12O6 + H2O_H2O + NADP(+)_C21H28N7O17P3 | cytosol | 1.14.1.- | AO090026000014 | -
O-Methylsterigmatocystin oxidoreductase | NADPH_C21H30N7O17P3 + oxygen + 7-O-methylsterigmatocystin_C19H14O6 → aflatoxin B1_C17H12O6 + H2O_H2O + NADP(+)_C21H28N7O17P3 | cytosol | 1.14.1.- | AO090026000015 | -
O-Methylsterigmatocystin oxidoreductase | NADPH_C21H30N7O17P3 + oxygen + 7-O-methylsterigmatocystin_C19H14O6 → aflatoxin B1_C17H12O6 + H2O_H2O + NADP(+)_C21H28N7O17P3 | cytosol | 1.14.1.- | AO090026000023 | -
O-Methylsterigmatocystin oxidoreductase | NADPH_C21H30N7O17P3 + oxygen + 7-O-methylsterigmatocystin_C19H14O6 → aflatoxin B1_C17H12O6 + H2O_H2O + NADP(+)_C21H28N7O17P3 | cytosol | 1.14.1.- | AO090005000070 | -
O-Methylsterigmatocystin oxidoreductase | NADPH_C21H30N7O17P3 + oxygen + 7-O-methylsterigmatocystin_C19H14O6 → aflatoxin G1_C17H14O7 + H2O_H2O + NADP(+)_C21H28N7O17P3 | cytosol | 1.14.1.- | AO090026000027 | -
O-Methylsterigmatocystin oxidoreductase | NADPH_C21H30N7O17P3 + oxygen + 7-O-methylsterigmatocystin_C19H14O6 → aflatoxin G1_C17H14O7 + H2O_H2O + NADP(+)_C21H28N7O17P3 | cytosol | 1.14.1.- | AO090026000014 | -
O-Methylsterigmatocystin oxidoreductase | NADPH_C21H30N7O17P3 + oxygen + 7-O-methylsterigmatocystin_C19H14O6 → aflatoxin G1_C17H14O7 + H2O_H2O + NADP(+)_C21H28N7O17P3 | cytosol | 1.14.1.- | AO090026000015 | -
O-Methylsterigmatocystin oxidoreductase | NADPH_C21H30N7O17P3 + oxygen + 7-O-methylsterigmatocystin_C19H14O6 → aflatoxin G1_C17H14O7 + H2O_H2O + NADP(+)_C21H28N7O17P3 | cytosol | 1.14.1.- | AO090026000023 | -
O-Methylsterigmatocystin oxidoreductase | NADPH_C21H30N7O17P3 + oxygen + 7-O-methylsterigmatocystin_C19H14O6 → aflatoxin G1_C17H14O7 + H2O_H2O + NADP(+)_C21H28N7O17P3 | cytosol | 1.14.1.- | AO090005000070 | -
Demethylsterigmatocystin 6-O-methyltransferase | S-adenosyl-L-methionine_C15H22N6O5S + sterigmatocystin_C18H12O6 → 7-O-methylsterigmatocystin_C19H14O6 + S-adenosyl-L-homocysteine_C14H20N6O5S | cytosol | 2.1.1.110 | AO090026000025 | -
Demethylsterigmatocystin 6-O-methyltransferase | dihydrodemethylsterigmatocystin + S-adenosyl-L-methionine_C15H22N6O5S → dihydrosterigmatocystin + S-adenosyl-L-homocysteine_C14H20N6O5S | cytosol | 2.1.1.109 | AO090001000024 | -
Demethylsterigmatocystin 6-O-methyltransferase | dihydrosterigmatocystin + S-adenosyl-L-methionine_C15H22N6O5S → dihydro-O-methylsterigmatocystin + S-adenosyl-L-homocysteine_C14H20N6O5S | cytosol | 2.1.1.110 | AO090026000026 | -
O-Methylsterigmatocystin oxidoreductase | dihydro-O-methylsterigmatocystin + NADPH_C21H30N7O17P3 + oxygen → aflatoxin B2 + H2O_H2O + NADP(+)_C21H28N7O17P3 | cytosol | 1.14.1.- | AO090026000027 | -
O-Methylsterigmatocystin oxidoreductase | dihydro-O-methylsterigmatocystin + NADPH_C21H30N7O17P3 + oxygen → aflatoxin B2 + H2O_H2O + NADP(+)_C21H28N7O17P3 | cytosol | 1.14.1.- | AO090026000014 | -
O-Methylsterigmatocystin oxidoreductase | dihydro-O-methylsterigmatocystin + NADPH_C21H30N7O17P3 + oxygen → aflatoxin B2 + H2O_H2O + NADP(+)_C21H28N7O17P3 | cytosol | 1.14.1.- | AO090026000015 | -
O-Methylsterigmatocystin oxidoreductase | dihydro-O-methylsterigmatocystin + NADPH_C21H30N7O17P3 + oxygen → aflatoxin B2 + H2O_H2O + NADP(+)_C21H28N7O17P3 | cytosol | 1.14.1.- | AO090026000023 | -
O-Methylsterigmatocystin oxidoreductase | dihydro-O-methylsterigmatocystin + NADPH_C21H30N7O17P3 + oxygen → aflatoxin B2 + H2O_H2O + NADP(+)_C21H28N7O17P3 | cytosol | 1.14.1.- | AO090005000070 | -
O-Methylsterigmatocystin oxidoreductase | dihydro-O-methylsterigmatocystin + NADPH_C21H30N7O17P3 + oxygen → aflatoxin G2_C17H14O7 + H2O_H2O + NADP(+)_C21H28N7O17P3 | cytosol | 1.14.1.- | AO090026000027 | -
O-Methylsterigmatocystin oxidoreductase | dihydro-O-methylsterigmatocystin + NADPH_C21H30N7O17P3 + oxygen → aflatoxin G2_C17H14O7 + H2O_H2O + NADP(+)_C21H28N7O17P3 | cytosol | 1.14.1.- | AO090026000014 | -
O-Methylsterigmatocystin oxidoreductase | dihydro-O-methylsterigmatocystin + NADPH_C21H30N7O17P3 + oxygen → aflatoxin G2_C17H14O7 + H2O_H2O + NADP(+)_C21H28N7O17P3 | cytosol | 1.14.1.- | AO090026000015 | -
O-Methylsterigmatocystin oxidoreductase | dihydro-O-methylsterigmatocystin + NADPH_C21H30N7O17P3 + oxygen → aflatoxin G2_C17H14O7 + H2O_H2O + NADP(+)_C21H28N7O17P3 | cytosol | 1.14.1.- | AO090026000023 | -
O-Methylsterigmatocystin oxidoreductase | dihydro-O-methylsterigmatocystin + NADPH_C21H30N7O17P3 + oxygen → aflatoxin G2_C17H14O7 + H2O_H2O + NADP(+)_C21H28N7O17P3 | cytosol | 1.14.1.- | AO090005000070 | -
Demethylsterigmatocystin 6-O-methyltransferase | dihydrosterigmatocystin + S-adenosyl-L-methionine_C15H22N6O5S → dihydro-O-methylsterigmatocystin + S-adenosyl-L-homocysteine_C14H20N6O5S | cytosol | 2.1.1.110 | AO090026000025 | -
Versicolorin B synthase | versiconal → H2O_H2O + versicolorin B | cytosol | - | AO090026000028 | -
Sterigmatocystin biosynthesis P450 monooxygenase | NAD(+)_C21H27N7O14P2 + versicolorin B → NADH_C21H29N7O14P2 + versicolorin A | cytosol | - | AO090026000029 | -
1,3,6,8-tetrahydroxynaphthalene reductase | NADPH_C21H30N7O17P3 + versicolorin A → 6-demethylsterigmatocystin_C17H10O6 + H2O_H2O + NADP(+)_C21H28N7O17P3 | cytosol | 1.1.-.- | AO090026000019 | -
Sterigmatocystin biosynthesis P450 monooxygenase | NADPH_C21H30N7O17P3 + versicolorin A → 6-demethylsterigmatocystin_C17H10O6 + H2O_H2O + NADP(+)_C21H28N7O17P3 | cytosol | 1.1.-.- | AO090026000022 | -
1,3,6,8-tetrahydroxynaphthalene reductase | NADPH_C21H30N7O17P3 + versicolorin B → dihydrodemethylsterigmatocystin + H2O_H2O + NADP(+)_C21H28N7O17P3 | cytosol | 1.1.-.- | AO090026000019 | -
Sterigmatocystin biosynthesis P450 monooxygenase | NADPH_C21H30N7O17P3 + versicolorin B → dihydrodemethylsterigmatocystin + H2O_H2O + NADP(+)_C21H28N7O17P3 | cytosol | 1.1.-.- | AO090026000022 | -
cytochrome P450 monooxygenase | averantin + NADPH_C21H30N7O17P3 + oxygen → H2O_H2O + 5-hydroxyaverantin + NADP(+)_C21H28N7O17P3 | cytosol | 1.14.-.- | ZY006677 | -
Sterigmatocystin biosynthesis monooxygenase | averantin + NADPH_C21H30N7O17P3 + oxygen → H2O_H2O + 5-hydroxyaverantin + NADP(+)_C21H28N7O17P3 | cytosol | 1.14.-.- | AO090026000030 | -
Sterigmatocystin biosynthesis P450 monooxygenase | averantin + NADPH_C21H30N7O17P3 + oxygen → H2O_H2O + 5-hydroxyaverantin + NADP(+)_C21H28N7O17P3 | cytosol | 1.14.-.- | AO090026000020 | -
Norsolorinic acid reductase | NADPH_C21H30N7O17P3 + norsolorinic acid → averantin + NADP(+)_C21H28N7O17P3 | cytosol | 1.1.1.- | AO090026000018 | -
Norsolorinic acid reductase | NADPH_C21H30N7O17P3 + norsolorinic acid → averantin + NADP(+)_C21H28N7O17P3 | cytosol | 1.1.1.- | AO090026000010 | -
Fatty acid synthase | acetyl-CoA_C23H38N7O17P3S + 9 malonyl-CoA_C24H38N7O19P3S + oxygen → norsolorinic acid | cytosol | - | AO090026000013 | -
Polyketide syntase | acetyl-CoA_C23H38N7O17P3S + 9 malonyl-CoA_C24H38N7O19P3S + oxygen → norsolorinic acid | cytosol | - | AO090026000009 | -

Subsystem: Sterigmatocystin/Aflatoxin biosynthesis